Phenylalanine, tyrosine and tryptophan biosynthesis - Vibrio cholerae O1 El Tor N16961
KEGG pathway vch00400
Organism: Vibrio cholerae O1 El Tor N16961 (Prokaryotes > Bacteria > other Gammaproteobacteria > Vibrio)
Derived from the reference map by orthology, which does not show that the pathway is active here.
Class: Metabolism > Amino acid metabolism

Shikimate pathway, phosphoenolpyruvate + erythrose-4P => chorismate (module M00022, complete in this genome)
(1) Phosphoenolpyruvate + D-Erythrose 4-phosphate => 2-Dehydro-3-deoxy-D-arabino-heptonate 7-phosphate. Phosphoenolpyruvate + D-Erythrose 4-phosphate + H2O <=> 2-Dehydro-3-deoxy-D-arabino-heptonate 7-phosphate + Orthophosphate (R01826, EC 2.5.1.54). Catalysed by 3-deoxy-7-phosphoheptulonate synthase: VC_0695, VC_1507.
(2) 2-Dehydro-3-deoxy-D-arabino-heptonate 7-phosphate => 3-Dehydroquinate. 2-Dehydro-3-deoxy-D-arabino-heptonate 7-phosphate <=> 3-Dehydroquinate + Orthophosphate (R03083, EC 4.2.3.4). Catalysed by 3-dehydroquinate synthase: VC_2628.
(3) 3-Dehydroquinate <=> 3-Dehydroshikimate. 3-Dehydroquinate <=> 3-Dehydroshikimate + H2O (R03084, EC 4.2.1.10). Catalysed by 3-dehydroquinate dehydratase II: VC_0297.
(4) 3-Dehydroshikimate <=> Shikimate. Shikimate + NADP+ <=> 3-Dehydroshikimate + NADPH + H+ (R02413, EC 1.1.1.25). Catalysed by shikimate dehydrogenase: VC_0056.
(5) Shikimate => Shikimate 3-phosphate. ATP + Shikimate <=> ADP + Shikimate 3-phosphate (R02412, EC 2.7.1.71). Catalysed by shikimate kinase: VC_2629.
(6) Shikimate 3-phosphate <=> 5-O-(1-Carboxyvinyl)-3-phosphoshikimate. Phosphoenolpyruvate + Shikimate 3-phosphate <=> Orthophosphate + 5-O-(1-Carboxyvinyl)-3-phosphoshikimate (R03460, EC 2.5.1.19). Catalysed by 3-phosphoshikimate 1-carboxyvinyltransferase: VC_1732.
(7) 5-O-(1-Carboxyvinyl)-3-phosphoshikimate => Chorismate. 5-O-(1-Carboxyvinyl)-3-phosphoshikimate <=> Chorismate + Orthophosphate (R01714, EC 4.2.3.5). Catalysed by chorismate synthase: VC_2116.

Tryptophan biosynthesis, chorismate => tryptophan (module M00023, complete in this genome)
(1) Chorismate => Anthranilate. Chorismate + Ammonia <=> Anthranilate + Pyruvate + H2O (R00985, EC 4.1.3.27). Catalysed by anthranilate synthase component I: VC_1174; anthranilate synthase component II: VC_1173. Alternatively: Chorismate + L-Glutamine <=> Anthranilate + Pyruvate + L-Glutamate (R00986, EC 4.1.3.27). Catalysed by anthranilate synthase component I: VC_1174; anthranilate synthase component II: VC_1173.
(2) Anthranilate <=> N-(5-Phospho-D-ribosyl)anthranilate. N-(5-Phospho-D-ribosyl)anthranilate + Diphosphate <=> Anthranilate + 5-Phospho-alpha-D-ribose 1-diphosphate (R01073, EC 2.4.2.18). Catalysed by anthranilate phosphoribosyltransferase: VC_1172.
(3) N-(5-Phospho-D-ribosyl)anthranilate <=> 1-(2-Carboxyphenylamino)-1-deoxy-D-ribulose 5-phosphate (R03509, EC 5.3.1.24). Catalysed by indole-3-glycerol phosphate synthase / phosphoribosylanthranilate isomerase: VC_1171.
(4) 1-(2-Carboxyphenylamino)-1-deoxy-D-ribulose 5-phosphate <=> Indoleglycerol phosphate. 1-(2-Carboxyphenylamino)-1-deoxy-D-ribulose 5-phosphate <=> Indoleglycerol phosphate + CO2 + H2O (R03508, EC 4.1.1.48). Catalysed by indole-3-glycerol phosphate synthase / phosphoribosylanthranilate isomerase: VC_1171.
(5) Indoleglycerol phosphate <=> L-Tryptophan. L-Serine + Indoleglycerol phosphate <=> L-Tryptophan + D-Glyceraldehyde 3-phosphate + H2O (R02722, EC 4.2.1.20). Catalysed by tryptophan synthase alpha chain: VC_1169; tryptophan synthase beta chain: VC_1170.

Phenylalanine biosynthesis, chorismate => phenylpyruvate => phenylalanine (module M00024, complete in this genome)
(1) Chorismate <=> Prephenate (R01715, EC 5.4.99.5). Catalysed by chorismate mutase / prephenate dehydratase: VC_0705; chorismate mutase / prephenate dehydrogenase: VC_0696.
(2) Prephenate => Phenylpyruvate. Prephenate <=> Phenylpyruvate + H2O + CO2 (R01373, EC 4.2.1.51). Catalysed by chorismate mutase / prephenate dehydratase: VC_0705.
(3) Phenylpyruvate <=> L-Phenylalanine. L-Phenylalanine + 2-Oxoglutarate <=> Phenylpyruvate + L-Glutamate (R00694, EC 2.6.1.1, 2.6.1.57, 2.6.1.9). Catalysed by aspartate aminotransferase: VC_A0513; histidinol-phosphate aminotransferase: VC_1134; aromatic-amino-acid transaminase: VC_1293.

Tyrosine biosynthesis, chorismate => HPP => tyrosine (module M00025, complete in this genome)
(1) Chorismate <=> Prephenate. Reaction R01715 (VC_0705, VC_0696), as in step 1 of module M00024.
(2) Prephenate <=> 3-(4-Hydroxyphenyl)pyruvate. Prephenate + NAD+ <=> 3-(4-Hydroxyphenyl)pyruvate + CO2 + NADH + H+ (R01728, EC 1.3.1.12). Catalysed by chorismate mutase / prephenate dehydrogenase: VC_0696.
(3) 3-(4-Hydroxyphenyl)pyruvate <=> L-Tyrosine. L-Tyrosine + 2-Oxoglutarate <=> 3-(4-Hydroxyphenyl)pyruvate + L-Glutamate (R00734, EC 2.6.1.1, 2.6.1.57, 2.6.1.9). Catalysed by aspartate aminotransferase: VC_A0513; histidinol-phosphate aminotransferase: VC_1134; aromatic-amino-acid transaminase: VC_1293.

Further reactions
  Prephenate => L-Arogenate. Oxaloacetate + L-Arogenate <=> L-Aspartate + Prephenate (R01731, EC 2.6.1.57). Catalysed by aromatic-amino-acid transaminase: VC_1293.
  L-Arogenate => L-Phenylalanine. L-Arogenate <=> L-Phenylalanine + H2O + CO2 (R00691, EC 4.2.1.51). Catalysed by chorismate mutase / prephenate dehydratase: VC_0705.
  Indoleglycerol phosphate <=> Indole. Indoleglycerol phosphate <=> Indole + D-Glyceraldehyde 3-phosphate (R02340, EC 4.2.1.20). Catalysed by tryptophan synthase alpha chain: VC_1169; tryptophan synthase beta chain: VC_1170.
  Indole => L-Tryptophan. L-Serine + Indole <=> L-Tryptophan + H2O (R00674, EC 4.2.1.20). Catalysed by tryptophan synthase alpha chain: VC_1169; tryptophan synthase beta chain: VC_1170.
  L-Phenylalanine => L-Tyrosine. Tetrahydrobiopterin + L-Phenylalanine + Oxygen <=> Dihydrobiopterin + L-Tyrosine + H2O (R01795, EC 1.14.16.1). Catalysed by phenylalanine-4-hydroxylase: VC_A0828.

Modules complete in this genome
  Shikimate pathway, phosphoenolpyruvate + erythrose-4P => chorismate (M00022)
  Tryptophan biosynthesis, chorismate => tryptophan (M00023)
  Phenylalanine biosynthesis, chorismate => phenylpyruvate => phenylalanine (M00024)
  Tyrosine biosynthesis, chorismate => HPP => tyrosine (M00025)
